filtered-Reactions.tbl (DriesClose/Validation-PaRMMoSaHN): CMP-legionaminate biosynthesis I
Organism: an organism or community that the file does not name
3 reactions and 2 genes.

1. L-glutamine:D-fructose-6-phosphate isomerase (deaminating) (rxn00555_c0), EC 2.6.1.16, 5.3.1.19
   L-Glutamine + D-fructose-6-phosphate <-> L-Glutamate + D-Glucosamine phosphate  (cytosol)
   Genes: BCPNCO_00925
   KEGG R00768; MetaNetX MNXR106675

2. L-glutamine:D-fructose-6-phosphate isomerase (deaminating) (rxn15064_c0), EC 2.6.1.16, 5.3.1.19
   L-Glutamine + 6-O-phosphonato-beta-D-fructofuranose <-> L-Glutamate + D-Glucosamine phosphate  (cytosol)
   Genes: BCPNCO_00925

3. D-Glucosamine 1-phosphate 1,6-phosphomutase (rxn01485_c0), EC 5.4.2.10
   D-Glucosamine1-phosphate <-> D-Glucosamine phosphate  (cytosol)
   Genes: BCPNCO_02660
   KEGG R02060; MetaNetX MNXR102526

Genes: BCPNCO_00925, BCPNCO_02660